# Biosynthesis of cofactors - Dalotia coriaria (greenhouse rove beetle)
KEGG pathway dcor01240
Organism: Dalotia coriaria (greenhouse rove beetle) (Eukaryotes > Animals > Insects > Coleoptera)
The steps and any description are KEGG's general ones. This genome's genes are matched to them by orthology.
Only part of this genome's gene assignments is listed here.
Class: Pathway map

Reactions
  FMN => FAD. ATP + FMN <=> Diphosphate + FAD (R00161, EC 2.7.7.2). Catalysed by FAD synthetase: 135793146.
  L-Formylkynurenine => L-Kynurenine. L-Formylkynurenine + H2O <=> Formate + L-Kynurenine (R01959, EC 3.5.1.9). Catalysed by arylformamidase: KFase (135800818).
  Deamino-NAD+ => NAD+. ATP + Deamino-NAD+ + L-Glutamine + H2O <=> AMP + Diphosphate + NAD+ + L-Glutamate (R00257, EC 6.3.5.1). Catalysed by NAD+ synthase (glutamine-hydrolysing): Nadsyn (135791869).
  2-Polyprenyl-3-methyl-6-methoxy-1,4-benzoquinone => 2-Polyprenyl-3-methyl-5-hydroxy-6-methoxy-1,4-benzoquinone. 2-Polyprenyl-3-methyl-6-methoxy-1,4-benzoquinone + NADH + Oxygen <=> 2-Polyprenyl-3-methyl-5-hydroxy-6-methoxy-1,4-benzoquinone + NAD+ + H2O (R13408, EC 1.14.13.253). Catalysed by 3-demethoxyubiquinone 3-hydroxylase (NADH): Coq7 (135796602).
  D-Mannose 1-phosphate => GDP-mannose. GTP + D-Mannose 1-phosphate <=> Diphosphate + GDP-mannose (R00885, EC 2.7.7.13). Catalysed by mannose-1-phosphate guanylyltransferase: Gmppb (135797296), Gmppa (135801820).
  D-Glucose 1-phosphate => UDP-glucose. UTP + D-Glucose 1-phosphate <=> Diphosphate + UDP-glucose (R00289, EC 2.7.7.9). Catalysed by UTP--glucose-1-phosphate uridylyltransferase: 135799113, 135801983.
  UDP-glucose => UDP-glucuronate. UDP-glucose + H2O + 2 NAD+ <=> UDP-glucuronate + 2 NADH + 2 H+ (R00286, EC 1.1.1.22). Catalysed by UDPglucose 6-dehydrogenase: 135793295, 135802187.
  Thiamin monophosphate => Thiamine. Thiamin monophosphate + H2O <=> Thiamine + Orthophosphate (R02135, EC 3.1.3.1). Catalysed by alkaline phosphatase: 135801049.
  L-Glutamine => Carbamoyl phosphate. 2 ATP + L-Glutamine + HCO3- + H2O <=> 2 ADP + Orthophosphate + L-Glutamate + Carbamoyl phosphate (R00575, EC 6.3.5.5). Catalysed by carbamoyl-phosphate synthase / aspartate carbamoyltransferase / dihydroorotase: 135801682, 135804113.
  Carbamoyl phosphate => N-Carbamoyl-L-aspartate. Carbamoyl phosphate + L-Aspartate <=> Orthophosphate + N-Carbamoyl-L-aspartate (R01397, EC 2.1.3.2). Catalysed by carbamoyl-phosphate synthase / aspartate carbamoyltransferase / dihydroorotase: 135801682, 135804113.
  N-Carbamoyl-L-aspartate => (S)-Dihydroorotate. (S)-Dihydroorotate + H2O <=> N-Carbamoyl-L-aspartate (R01993, EC 3.5.2.3). Catalysed by carbamoyl-phosphate synthase / aspartate carbamoyltransferase / dihydroorotase: 135801682, 135804113.
  Pantothenate => D-4'-Phosphopantothenate. ATP + Pantothenate <=> ADP + D-4'-Phosphopantothenate (R03018, EC 2.7.1.33). Catalysed by type II pantothenate kinase: fbl (135801175).
  D-4'-Phosphopantothenate => (R)-4'-Phosphopantothenoyl-L-cysteine. ATP + D-4'-Phosphopantothenate + L-Cysteine <=> AMP + Diphosphate + (R)-4'-Phosphopantothenoyl-L-cysteine (R04230, EC 6.3.2.51). Catalysed by phosphopantothenate---cysteine ligase (ATP): Ppcs (135801516).
  Tetrahydrofolate => 5,10-Methylenetetrahydrofolate. 5,10-Methylenetetrahydrofolate + Glycine + H2O <=> Tetrahydrofolate + L-Serine (R00945, EC 2.1.2.1). Catalysed by glycine hydroxymethyltransferase: Shmt (135791686).
  7,8-Dihydroneopterin 3'-triphosphate => 7,8-Dihydroneopterin. 7,8-Dihydroneopterin 3'-triphosphate + 3 H2O <=> 7,8-Dihydroneopterin + 3 Orthophosphate (R04620, EC 3.1.3.1). Catalysed by alkaline phosphatase: 135801049.
  GTP => 7,8-Dihydroneopterin 3'-triphosphate. GTP + H2O <=> 7,8-Dihydroneopterin 3'-triphosphate + Formate (R00424, EC 3.5.4.16). Catalysed by GTP cyclohydrolase IA: Pu (135793664).
  Enzyme N6-(dihydrolipoyl)lysine <=> Enzyme N6-(lipoyl)lysine. Enzyme N6-(dihydrolipoyl)lysine + NAD+ <=> Enzyme N6-(lipoyl)lysine + NADH + H+ (R07618, EC 1.8.1.4). Catalysed by dihydrolipoyl dehydrogenase: 135789980.
  L-Methionine => S-Adenosyl-L-methionine. Orthophosphate + Diphosphate + S-Adenosyl-L-methionine <=> ATP + L-Methionine + H2O (R00177, EC 2.5.1.6). Catalysed by S-adenosylmethionine synthetase: Sam-S (135790253).
  Nicotinate => Nicotinate D-ribonucleotide. Nicotinate D-ribonucleotide + Diphosphate + ADP + Orthophosphate <=> Nicotinate + 5-Phospho-alpha-D-ribose 1-diphosphate + ATP + H2O + H+ (R01724, EC 6.3.4.21). Catalysed by nicotinate phosphoribosyltransferase: Naprt (135797103).
  Retinol <=> Retinal. Retinol + NAD+ <=> Retinal + NADH + H+ (R02124, EC 1.1.1.105). Catalysed by all-trans-retinol dehydrogenase (NAD+): 135797321.
  3-(4-Hydroxyphenyl)pyruvate => Homogentisate. 3-(4-Hydroxyphenyl)pyruvate + Oxygen <=> Homogentisate + CO2 (R02521, EC 1.13.11.27). Catalysed by 4-hydroxyphenylpyruvate dioxygenase: 135789311, 135795879.
